Ribosome - Bacillus velezensis FZB42
KEGG pathway bay03010
Organism: Bacillus velezensis FZB42 (Prokaryotes > Bacteria > Bacilli > Bacillus)
The steps and any description are KEGG's general ones. This genome's genes are matched to them by orthology.
Class: Genetic Information Processing > Translation

[Genes]
RBAM_000080: 16S ribosomal RNA [K01977]
RBAM_000300: 16S ribosomal RNA [K01977]
RBAM_000930: 16S ribosomal RNA [K01977]
RBAM_001050: 16S ribosomal RNA [K01977]
RBAM_001840: 16S ribosomal RNA [K01977]
RBAM_002000: 16S ribosomal RNA [K01977]
RBAM_006300: 16S ribosomal RNA [K01977]
RBAM_008850: 16S ribosomal RNA [K01977]
RBAM_028090: 16S ribosomal RNA [K01977]
RBAM_000090: 23S ribosomal RNA [K01980]
RBAM_000310: 23S ribosomal RNA [K01980]
RBAM_000940: 23S ribosomal RNA [K01980]
RBAM_001060: 23S ribosomal RNA [K01980]
RBAM_001850: 23S ribosomal RNA [K01980]
RBAM_001980: 23S ribosomal RNA [K01980]
RBAM_002010: 23S ribosomal RNA [K01980]
RBAM_006310: 23S ribosomal RNA [K01980]
RBAM_008860: 23S ribosomal RNA [K01980]
RBAM_028060: 23S ribosomal RNA [K01980]
rrf (RBAM_000100): 5S ribosomal RNA [K01985]
rrf (RBAM_000320): 5S ribosomal RNA [K01985]
rrf (RBAM_000950): 5S ribosomal RNA [K01985]
rrf (RBAM_001070): 5S ribosomal RNA [K01985]
rrf (RBAM_001860): 5S ribosomal RNA [K01985]
rrf (RBAM_001990): 5S ribosomal RNA [K01985]
rrf (RBAM_002020): 5S ribosomal RNA [K01985]
rrf (RBAM_006320): 5S ribosomal RNA [K01985]
rrf (RBAM_008870): 5S ribosomal RNA [K01985]
rrf (RBAM_028050): 5S ribosomal RNA [K01985]
rpsA (RBAM_021030): 30S ribosomal protein S1 [K02945]
rpsB (RBAM_016330): 30S ribosomal protein S2 [K02967]
rpsC (RBAM_001470): 30S ribosomal protein S3 [K02982]
rpsD (RBAM_026590): 30S ribosomal protein S4 [K02986]
RBAM_001580: 30S ribosomal protein S5 [K02988]
RBAM_038000: 30S ribosomal protein S6 [K02990]
rpsG (RBAM_001360): 30S ribosomal protein S7 [K02992]
rpsH (RBAM_001550): 30S ribosomal protein S8 [K02994]
rpsI (RBAM_001750): 30S ribosomal protein S9 [K02996]
rpsJ (RBAM_001400): 30S ribosomal protein S10 [K02946]
rpsK (RBAM_001670): 30S ribosomal protein S11 [K02948]
RBAM_001350: 30S ribosomal protein S12 [K02950]
rpsM (RBAM_001660): 30S ribosomal protein S13 [K02952]
rpsN (RBAM_001540): 30S ribosomal protein S14 [K02954]
rpsN (RBAM_009150): 30S ribosomal protein S14 [K02954]
rpsO (RBAM_016520): 30S ribosomal protein S15 [K02956]
rpsP (RBAM_015820): 30S ribosomal protein S16 [K02959]
rpsQ (RBAM_001500): 30S ribosomal protein S17 [K02961]
rpsR (RBAM_037980): 30S ribosomal protein S18 [K02963]
rpsS (RBAM_001450): 30S ribosomal protein S19 [K02965]
rpsT (RBAM_023850): 30S ribosomal protein S20 [K02968]
rpsU (RBAM_023710): 30S ribosomal protein S21 [K02970]
RBAM_001280: 50S ribosomal protein L1 [K02863]
rplB (RBAM_001440): 50S ribosomal protein L2 [K02886]
RBAM_001410: 50S ribosomal protein L3 [K02906]
rplD (RBAM_001420): 50S ribosomal protein L4 [K02926]
rplE (RBAM_001530): 50S ribosomal protein L5 [K02931]
RBAM_001560: 50S ribosomal protein L6 [K02933]
RBAM_001340: 50S ribosomal protein L7ae-like protein [K07590]
RBAM_037580: 50S ribosomal protein L9 [K02939]
RBAM_001290: 50S ribosomal protein L10 [K02864]
rplK (RBAM_001270): 50S ribosomal protein L11 [K02867]
RBAM_001300: 50S ribosomal protein L7/L12 [K02935]
rplM (RBAM_001740): 50S ribosomal protein L13 [K02871]
rplN (RBAM_001510): 50S ribosomal protein L14 [K02874]
RBAM_001600: 50S ribosomal protein L15 [K02876]
rplP (RBAM_001480): 50S ribosomal protein L16 [K02878]
RBAM_001690: 50S ribosomal protein L17 [K02879]
RBAM_001570: 50S ribosomal protein L18 [K02881]
RBAM_015870: 50S ribosomal protein L19 [K02884]
rplT (RBAM_025910): 50S ribosomal protein L20 [K02887]
rplU (RBAM_025010): 50S ribosomal protein L21 [K02888]
rplV (RBAM_001460): 50S ribosomal protein L22 [K02890]
RBAM_001430: 50S ribosomal protein L23 [K02892]
RBAM_001520: 50S ribosomal protein L24 [K02895]
RBAM_000610: 50S ribosomal protein L25 [K02897]
RBAM_024990: 50S ribosomal protein L27 [K02899]
RBAM_015650: 50S ribosomal protein L28 [K02902]
RBAM_001490: 50S ribosomal protein L29 [K02904]
rpmD (RBAM_001590): 50S ribosomal protein L30 [K02907]
RBAM_027710: type B 50S ribosomal protein L31 [K02909]
rpmE (RBAM_034230): 50S ribosomal protein L31 [K02909]
RBAM_014940: 50S ribosomal protein L32 [K02911]
rpmG (RBAM_001240): 50S ribosomal protein L33 [K02913]
rpmG (RBAM_022140): 50S ribosomal protein L33 [K02913]
rpmG (RBAM_023220): 50S ribosomal protein L33 [K02913]
RBAM_038160: 50S ribosomal protein L34 [K02914]
rpmI (RBAM_025920): 50S ribosomal protein L35 [K02916]
rpmJ (RBAM_001650): 50S ribosomal protein L36 [K02919]
